Fe(II) oxidation in [Clostridium] innocuum
Subsystem of Clostridium_innocuum_HFG2 (aitorres2/Analysis-of-Metabolic-Interactions-in-a-Synthetic-Consortium-Including-Butyrogenic-Gut-Microbes), a genome-scale metabolic model of [Clostridium] innocuum. It holds 4 reactions and 2 genes.

reaction | equation | compartment | EC | gene rule | PMID
rxn06106_c0: Ubiquinol:ferricytochrome-c oxidoreductase | 2 Cytochrome c3+ + QH2 → 2 H+ + 2 Cytochrome c2+ + Q | cytosol | 7.1.1.8, 1.10.2.2 | contig_11_55178_56635 and contig_2_135774_134596 | -
rxn10044_c0: cytochrome-c reductase (menaquinol 7: 3 protons) | H+ [cytosol] + 2 Cytochrome c3+ [cytosol] + mql7 [cytosol] ⇌ 2 Cytochrome c2+ [cytosol] + 3 H+ [extracellular space] + Menaquinone 7 [cytosol] | several | 7.1.1.8, 1.10.2.2 | contig_11_55178_56635 and contig_2_135774_134596 | -
rxn12750_c0: ubiquinol---cytochrome-c reductase | 2 Cytochrome c3+ [extracellular space] + Ubiquinol-8 [extracellular space] → 2 H+ [cytosol] + 2 Cytochrome c2+ [extracellular space] + Ubiquinone-8 [extracellular space] | several | 7.1.1.8, 1.10.2.2 | contig_11_55178_56635 and contig_2_135774_134596 | -
rxn13689_c0: cytochrome-c reductase (ubiquinol8: 4 protons translocated) | 2 Cytochrome c3+ [cytosol] + Ubiquinol-8 [cytosol] → 2 Cytochrome c2+ [cytosol] + 2 H+ [extracellular space] + Ubiquinone-8 [cytosol] | several | 7.1.1.8, 1.10.2.2 | contig_11_55178_56635 and contig_2_135774_134596 | -

Genes: contig_11_55178_56635, contig_2_135774_134596